One subsystem of Path2Models BMID000000142841, a genome-scale metabolic model of Mycobacterium canettii CIPT 140070010: 12 reactions and 38 genes.
The model assigns no subsystems; reactions are grouped by the KEGG pathway of their KEGG reaction, so a group may be only a fragment of its pathway. Arrows are two-way because the pipeline did not curate directions.

1. R02601, EC 4.2.1.-, 4.2.1.80
   H2O + 2-Hydroxy-2,4-pentadienoate <=> 4-hydroxy-2-oxopentanoate  (intracellular)
   Genes: BN42_90031

2. 4-hydroxy-2-oxopentanoate pyruvate-lyase (acetaldehyde-forming), EC 4.1.3.39
   pyruvate + acetaldehyde <=> 4-hydroxy-2-oxopentanoate  (intracellular)
   Genes: BN42_50147 or BN42_90029

3. Phenethylamine:oxygen oxidoreductase (deaminating), EC 1.4.3.21, 1.4.3.22, 1.4.3.4, 1.4.3.6
   H2O + dioxygen + phenylethylamine <=> NH4(+) + hydrogen peroxide + phenylacetaldehyde  (intracellular)
   Genes: BN42_41214

4. 2-phenylacetamide amidohydrolase, EC 3.5.1.4
   H(+) + H2O + 2-phenylacetamide <=> H(+) + NH4(+) + phenylacetate  (intracellular)
   Genes: BN42_21137 or BN42_40296 or BN42_40883 or BN42_41219 or BN42_50035

5. L-phenylalanine:NAD+ oxidoreductase (deaminating), EC 1.4.1.20, 1.4.1.9
   H2O + NAD(+) + L-phenylalanine <=> H(+) + NADH(2-) + NH4(+) + keto-phenylpyruvate  (intracellular)
   Genes: BN42_21522 or BN42_40153 or BN42_90294

6. (S)-3-hydroxyacyl-CoA:NAD+ oxidoreductase, EC 1.1.1.157, 1.1.1.35
   H(+) + NADH(2-) + 3-oxoadipyl-CoA(5-) <=> 3-hydroxyadipyl-CoA + NAD(+)  (intracellular)
   Genes: BN42_20192 or BN42_21646 or BN42_20640

7. (3S)-3-hydroxyacyl-CoA hydro-lyase, EC 4.2.1.17
   H2O + 2,3-didehydroadipoyl-CoA <=> 3-hydroxyadipyl-CoA  (intracellular)
   Genes: BN42_10266 or BN42_20180 or BN42_20374 or BN42_20424 or BN42_20426 or BN42_20691 or BN42_20789 or BN42_20918 or BN42_20919 or BN42_21000 or BN42_21001 or BN42_21395 or BN42_30228 or BN42_40438 or BN42_40653 or BN42_40816 or BN42_41044 or BN42_50034 or BN42_90007 or BN42_90045 or BN42_90296 or BN42_20640

8. acetaldehyde:NAD+ oxidoreductase (CoA-acetylating), EC 1.2.1.10
   H(+) + NADH(2-) + acetyl-CoA(4-) <=> CoA + acetaldehyde + NAD(+)  (intracellular)
   Genes: BN42_90030

9. L-Phenylalanine:oxygen oxidoreductase (deaminating), EC 1.4.3.2
   H2O + dioxygen + L-phenylalanine <=> NH4(+) + keto-phenylpyruvate + hydrogen peroxide  (intracellular)
   Genes: BN42_21522 or BN42_40153 or BN42_90294

10. L-Phenylalanine:2-oxoglutarate aminotransferase, EC 2.6.1.1, 2.6.1.24, 2.6.1.42, 2.6.1.5, 2.6.1.57, 2.6.1.58, 2.6.1.60, 2.6.1.7, 2.6.1.9
   2-oxoglutarate + L-phenylalanine <=> keto-phenylpyruvate + L-glutamate  (intracellular)
   Genes: BN42_21522 or BN42_40153 or BN42_90294

11. L-phenylalanine:pyruvate aminotransferase, EC 2.6.1.58
   pyruvate + L-phenylalanine <=> keto-phenylpyruvate + L-alanine zwitterion  (intracellular)
   Genes: BN42_21522 or BN42_40153 or BN42_90294

12. L-Phenylalanine:oxygen 2-oxidoreductase (decarboxylating), EC 1.11.1.21, 1.11.1.7
   dioxygen + L-phenylalanine <=> CO(2) + 2-phenylacetamide  (intracellular)
   Genes: BN42_30200

Genes: BN42_50147, BN42_90029, BN42_90031, BN42_41214, BN42_21522, BN42_40153, BN42_90294, BN42_21137, BN42_40296, BN42_40883, BN42_41219, BN42_50035, BN42_30200, BN42_10266, BN42_20180, BN42_20374, BN42_20424, BN42_20426, BN42_20691, BN42_20789, BN42_20918, BN42_20919, BN42_21000, BN42_21001, BN42_21395, BN42_30228, BN42_40438, BN42_40653, BN42_40816, BN42_41044, BN42_50034, BN42_90007, BN42_90045, BN42_90296, BN42_20640, BN42_20192, BN42_21646, BN42_90030

Subsystem: Phenylalanine metabolism